# Cardiolipin Biosynthesis CL(10:0/11:0/11:0/i-15:0) (SMP0175894, PW177586)

Organism: Homo sapiens
Category: Metabolic

## Summary
Cardiolipin (CL) is an important component of the inner mitochondrial membrane where it constitutes about 20% of the total lipid composition. It is essential for the optimal function of numerous enzymes that are involved in mitochondrial energy metabolism (Wikipedia). Cardiolipin biosynthesis occurs mainly in the mitochondria, but there also exists an alternative synthesis route for CDP-diacylglycerol that takes place in the endoplasmic reticulum. This second route may supplement this pathway. All membrane-localized enzymes are coloured dark green in the image. First, dihydroxyacetone phosphate (or glycerone phosphate) from glycolysis is used by the cytosolic enzyme glycerol-3-phosphate dehydrogenase [NAD(+)] to synthesize sn-glycerol 3-phosphate. Second, the mitochondrial outer membrane enzyme glycerol-3-phosphate acyltransferase esterifies an acyl-group to the sn-1 position of sn-glycerol 3-phosphate to form 1-acyl-sn-glycerol 3-phosphate (lysophosphatidic acid or LPA). Third, the enzyme 1-acyl-sn-glycerol-3-phosphate acyltransferase converts LPA into phosphatidic acid (PA or 1,2-diacyl-sn-glycerol 3-phosphate) by esterifying an acyl-group to the sn-2 position of the glycerol backbone. PA is then transferred to the inner mitochondrial membrane to continue cardiolipin synthesis. Fourth, magnesium-dependent phosphatidate cytidylyltransferase catalyzes the conversion of PA into CDP-diacylglycerol. Fifth, CDP-diacylglycerol--glycerol-3-phosphate 3-phosphatidyltransferase synthesizes phosphatidylglycerophosphate (PGP). Sixth, phosphatidylglycerophosphatase and protein-tyrosine phosphatase dephosphorylates PGP to form phosphatidylglycerol (PG). Last, cardiolipin synthase catalyzes the synthesis of cardiolipin by transferring a phosphatidyl group from a second CDP-diacylglycerol to PG. It requires a divalent metal cation cofactor.

## Proteins
Glycerol-3-phosphate dehydrogenase [NAD(+)], cytoplasmic (GPD1, P21695); 1-Acyl-sn-glycerol-3-phosphate acyltransferase epsilon (AGPAT5, Q9NUQ2); Phosphatidate cytidylyltransferase 2 (CDS2, O95674); CDP-diacylglycerol--glycerol-3-phosphate 3-phosphatidyltransferase, mitochondrial (PGS1, Q32NB8); Phosphatidylglycerophosphatase and protein-tyrosine phosphatase 1 (PTPMT1, Q8WUK0); Cardiolipin synthase (CRLS1, Q9UJA2); Glycerol-3-phosphate acyltransferase

## Genes in the diagram
GPAM

## Metabolites
Coenzyme A; Cytidine monophosphate; Cytidine triphosphate; Decanoyl-CoA; Dihydroxyacetone phosphate; Glycerol 3-phosphate; Hydrogen Ion; LysoPA(10:0/0:0); NAD; NADH; PG(16:0/16:0); Phosphate; Pyrophosphate; Undecanoyl-CoA; Water

## Reactions among these elements
1. Dihydroxyacetone phosphate + NADH => Glycerol 3-phosphate + NAD; enzyme: Glycerol-3-phosphate dehydrogenase [NAD(+)], cytoplasmic (GPD1)
2. Decanoyl-CoA + Glycerol 3-phosphate => Coenzyme A + LysoPA(10:0/0:0); enzyme: Glycerol-3-phosphate acyltransferase (GPAM), glycerol-3-phosphate acyltransferase

## References
PMID 16678169, PMID 21173190, PMID 22409430, PMID 18238778, PMID 16460752, PMID 24549054, PMID 7772607, PMID 14702039, PMID 17974005